One subsystem of AGORA2 Bacteroides ovatus 3 8 47FAA, a genome-scale metabolic model of Bacteroides ovatus 3 8 47FAA, version 2.01: 15 reactions and 17 genes.

1. 3-Hydroxykynurenamine Decarboxy-Lyase, EC 1.1.1.59
   3-hydroxy-L-kynurenine + proton -> 3-Hydroxykynurenamine + Carbon dioxide  (cytosol)
   Genes: WP_004303454.1

2. anthranilate synthase, EC 4.1.3.27
   chorismate + L-glutamine -> anthranilate + L-glutamate + proton + Pyruvate  (cytosol)
   Genes: 665954.3.1354_1.peg or 665954.3.1355_2.peg
   MetaNetX MNXR32743

3. anthranilate phosphoribosyltransferase, EC 2.4.2.18
   anthranilate + 5-Phospho-alpha-D-ribose 1-diphosphate -> Diphosphate + N-(5-Phospho-D-ribosyl)anthranilate  (cytosol)
   Genes: 665954.3.1356_5.peg
   MetaNetX MNXR68365

4. phosphoribosylanthranilate isomerase, EC 5.3.1.24
   N-(5-Phospho-D-ribosyl)anthranilate <-> 1-(2-Carboxyphenylamino)-1-deoxy-D-ribulose 5-phosphate  (cytosol)
   Genes: 665954.3.1358_6.peg
   MetaNetX MNXR4422

5. indole-3-glycerol-phosphate synthase, EC 4.1.1.48
   1-(2-Carboxyphenylamino)-1-deoxy-D-ribulose 5-phosphate + proton -> C-(3-Indolyl)-glycerol 3-phosphate + Carbon dioxide + Water  (cytosol)
   Genes: 665954.3.1357_9.peg
   MetaNetX MNXR3091

6. tryptophan synthase (indoleglycerol phosphate), EC 4.2.1.20
   C-(3-Indolyl)-glycerol 3-phosphate + L-serine -> Glyceraldehyde 3-phosphate + Water + L-tryptophan  (cytosol)
   Genes: 665954.3.1353_11.peg or 665954.3.1359_10.peg
   MetaNetX MNXR7565

7. (1S,2R)-1-C-(indol-3-yl)glycerol 3-phosphate, EC 4.2.1.20
   C-(3-Indolyl)-glycerol 3-phosphate <-> Glyceraldehyde 3-phosphate + Indole  (cytosol)
   Genes: HMPREF1017_RS18090 and HMPREF1017_RS18120
   MetaNetX MNXR9546

8. tryptophan synthase (indole), EC 4.2.1.122, 4.2.1.20
   Indole + L-serine -> Water + L-tryptophan  (cytosol)
   Genes: HMPREF1017_RS18090 and HMPREF1017_RS18120

9. Tryptophanase (L-tryptophan) irreversible
   Water + L-tryptophan -> Indole + Ammonium + Pyruvate  (cytosol)

10. anthranilate synthase 2, EC 4.1.3.27
   chorismate + Ammonium -> anthranilate + Water + proton + Pyruvate  (cytosol)
   Genes: HMPREF1017_RS18115 and HMPREF1017_RS18110
   MetaNetX MNXR81688

11. 5-(2-Formylethyl)-4,6-dihydroxypicolinate: NADP+ Oxidoreductase
   5-(beta-Formylethyl)-4,6-dihydroxypicolinate + Water + Nicotinamide adenine dinucleotide phosphate <-> 5-(beta-Carboxyethyl)-4,6-dihydroxypicolinate + 2 proton + Nicotinamide adenine dinucleotide phosphate - reduced  (cytosol)
   Genes: HMPREF1017_RS11245 or Bovatus_RS18350

12. 5-(2-Formylethyl)-4,6-dihydroxypicolinate: NAD+ Oxidoreductase
   5-(beta-Formylethyl)-4,6-dihydroxypicolinate + Water + Nicotinamide adenine dinucleotide <-> 5-(beta-Carboxyethyl)-4,6-dihydroxypicolinate + 2 proton + Nicotinamide adenine dinucleotide - reduced  (cytosol)
   Genes: HMPREF1017_RS11245 or Bovatus_RS18350

13. 3-Hydroxyanthranilate carboxylyase
   3-hydroxyanthranilate <-> 2-Aminophenol + Carbon dioxide  (cytosol)
   Genes: WP_004303454.1

14. Catalase, EC 1.11.1.6
   2 3-hydroxyanthranilate + 4 O2 -> Cinnavalininate + 2 Hydrogen peroxide + 4 proton + 2 superoxide  (cytosol)
   Genes: Bovatus_RS09875 or HMPREF1017_RS04090
   KEGG R02670

15. Picolinic Acid Decarboxylase, EC 4.1.1.45
   cis,cis-2-amino-3-(3-oxoprop-1-enyl)but-2-enedioate + proton -> 2-aminomuconate 6-semialdehyde(1-) + Carbon dioxide  (cytosol)
   Genes: WP_004302393.1
   Rhea 16560; KEGG R04323; MetaNetX MNXR102410

Subsystem: Tryptophan metabolism